A KEGG organism pathway
Organism: Pectobacterium parmentieri WPP163 (Prokaryotes > Bacteria > Enterobacteria > Pectobacterium)
Projected from a reference pathway through KEGG orthologs, so not all of it need apply to this organism.

## Reactions
* Phosphatidylcholine => Linoleate. Phosphatidylcholine + H2O <=> 1-Acyl-sn-glycero-3-phosphocholine + Linoleate (R07064, EC 3.1.1.4). Catalysed by phospholipase A1/A2: Pecwa_4155.
* Linoleate => (6Z,9Z,12Z)-Octadecatrienoic acid. Linoleate + 2 Reduced ferredoxin + Oxygen + 2 H+ <=> (6Z,9Z,12Z)-Octadecatrienoic acid + 2 Oxidized ferredoxin + 2 H2O (R07063, EC 1.14.19.46). Catalysed by sn-1 linoleoyl-lipid 6-desaturase: Pecwa_4416, Pecwa_4417.

This pathway is Linoleic acid metabolism - Pectobacterium parmentieri WPP163.
KEGG pathway pwa00591
Class: Metabolism > Lipid metabolism
